Oxidative phosphorylation - Yersinia pestis Angola
KEGG pathway ypg00190
Organism: Yersinia pestis Angola (Prokaryotes > Bacteria > Enterobacteria > Yersinia)
Derived from the reference map by orthology, which does not show that the pathway is active here.
Class: Metabolism > Energy metabolism

## Reactions
  Succinate + Quinone => Fumarate + Hydroquinone. Quinone + Succinate <=> Hydroquinone + Fumarate (R02164, EC 1.3.5.1). Catalysed by succinate dehydrogenase flavoprotein subunit: sdhA (YpAngola_A1382); succinate dehydrogenase iron-sulfur subunit: sdhB (YpAngola_A1383); succinate dehydrogenase cytochrome b subunit: sdhC (YpAngola_A1380); succinate dehydrogenase membrane anchor subunit: sdhD (YpAngola_A1381); succinate dehydrogenase flavoprotein subunit: frdA (YpAngola_A0714); succinate dehydrogenase iron-sulfur subunit: frdB (YpAngola_A0715); succinate dehydrogenase subunit C: frdC (YpAngola_A0716); succinate dehydrogenase subunit D: frdD (YpAngola_A0717).
  Ubiquinone + NADH + H+ => Ubiquinol + NAD+. Ubiquinone + NADH + H+ + 4 H+ <=> Ubiquinol + NAD+ + 4 H+ (R11945, EC 7.1.1.2). Catalysed by NADH-quinone oxidoreductase subunit A: nuoA (YpAngola_A1816); NADH-quinone oxidoreductase subunit B: nuoB (YpAngola_A1815); NADH-quinone oxidoreductase subunit F: nuoF (YpAngola_A1812); NADH-quinone oxidoreductase subunit G: nuoG (YpAngola_A1811); NADH-quinone oxidoreductase subunit H: nuoH (YpAngola_A1810); NADH-quinone oxidoreductase subunit I: nuoI (YpAngola_A1809); NADH-quinone oxidoreductase subunit J: nuoJ (YpAngola_A1808); NADH-quinone oxidoreductase subunit K: nuoK (YpAngola_A1807); NADH-quinone oxidoreductase subunit L: nuoL (YpAngola_A1806); NADH-quinone oxidoreductase subunit M: nuoM (YpAngola_A1805); NADH-quinone oxidoreductase subunit N: nuoN (YpAngola_A1804); NADH-quinone oxidoreductase subunit C/D: nuoCD (YpAngola_A1814).

## Other genes on the map
  ndh (YpAngola_A2820): NADH dehydrogenase [K03885; EC 1.6.5.9]
  cyoE (YpAngola_A3064): protoheme IX farnesyltransferase [K02257; EC 2.5.1.141]
  cyoD (YpAngola_A3063): cytochrome o ubiquinol oxidase, subunit IV [K02300]
  cyoC (YpAngola_A3062): cytochrome o ubiquinol oxidase, subunit III [K02299]
  cyoB (YpAngola_A3061): cytochrome o ubiquinol oxidase, subunit I [K02298; EC 7.1.1.3]
  cyoA (YpAngola_A3060): cytochrome o ubiquinol oxidase, subunit II [K02297; EC 7.1.1.3]
  cydA (YpAngola_A1388): cytochrome d ubiquinol oxidase, subunit I [K00425; EC 7.1.1.7]
  cydB (YpAngola_A1389): cytochrome d ubiquinol oxidase, subunit II [K00426; EC 7.1.1.7]
  YpAngola_A1390: cyd operon protein YbgT [K00424; EC 7.1.1.7]
  atpA (YpAngola_A4204): ATP synthase F1, alpha subunit [K02111; EC 7.1.2.2, 7.2.2.1]
  atpD (YpAngola_A4202): ATP synthase F1, beta subunit [K02112; EC 7.1.2.2, 7.2.2.1]
  atpG (YpAngola_A4203): ATP synthase F1, gamma subunit [K02115]
  atpH (YpAngola_A4205): ATP synthase F1, delta subunit [K02113]
  atpC (YpAngola_A4201): ATP synthase F1, epsilon subunit [K02114]
  atpB (YpAngola_A4208): ATP synthase F0, A subunit [K02108]
  atpF (YpAngola_A4206): ATP synthase F0, B subunit [K02109]
  atpE (YpAngola_A4207): ATP synthase F0, C subunit [K02110]
  ppa (YpAngola_A3965): inorganic pyrophosphatase [K01507; EC 3.6.1.1]
  ppk (YpAngola_A3113): polyphosphate kinase [K00937; EC 2.7.4.1]

## Modules complete in this genome
  Fumarate reductase, prokaryotes (M00150)
  Cytochrome bd ubiquinol oxidase (M00153)
  Succinate dehydrogenase, prokaryotes (M00149)
  Cytochrome o ubiquinol oxidase (M00417)
  F-type ATPase, prokaryotes and chloroplasts (M00157)
